RNA polymerase - Leptolyngbya sp. IPPAS B-1204
KEGG pathway lepi03020
Organism: Leptolyngbya sp. IPPAS B-1204 (Prokaryotes > Bacteria > Cyanobacteriota > Leptolyngbya)
Projected from a reference pathway through KEGG orthologs, so not all of it need apply to this organism.
Only part of this genome's gene assignments is listed here.
Class: Genetic Information Processing > Transcription

Genes:
  EDM05_60345: DNA-directed RNA polymerase subunit alpha [K03040; EC 2.7.7.6]
